Phosphate and sulfur in an organism or community that the file does not name
Subsystem of SRR9219934.asm1 (Gibbons-Lab/2021_microbiome_course_data), a genome-scale metabolic model of an organism or community that the file does not name. It holds 8 reactions and 3 genes.
The model file names no subsystems; reactions are grouped by the subsystem or pathway that their identifiers have in BiGG, VMH, KEGG or MetaCyc, so a group may be only a fragment of its pathway.

- Ethanesulfonate + Flavin mononucleotide reduced C17H21N4O9P + O2 → Acetaldehyde + FMN C17H19N4O9P + H2O + H+ + Sulfite in the cytosol. FMN dependent monooxygenase  ethanesulfonate, encoded by k141_183_125.
- 3 H2O + Hydrogen sulfide + 3 NADP+ ⇌ 5 H+ + 3 NADPH + Sulfite in the cytosol. Sulfite reductase  NADPH2 (EC 1.8.1.2), encoded by k141_165_234 or k141_165_235.
- Butanesulfonate + Flavin mononucleotide reduced C17H21N4O9P + O2 → Butanal + FMN C17H19N4O9P + H2O + H+ + Sulfite in the cytosol. FMN dependent monooxygenase  butanesulfonate, encoded by k141_183_125.
- Flavin mononucleotide reduced C17H21N4O9P + Hexanesulfonate + O2 → FMN C17H19N4O9P + H2O + H+ + Hexanal + Sulfite in the cytosol. FMN dependent monooxygenase  hexanesulfonate, encoded by k141_183_125.
- Flavin mononucleotide reduced C17H21N4O9P + O2 + Taurine → Aminoacetaldehyde C2H5NO + FMN C17H19N4O9P + H2O + H+ + Sulfite in the cytosol. FMN dependent monooxygenase  taurine, encoded by k141_183_125.
- Flavin mononucleotide reduced C17H21N4O9P + O2 + Sulfoacetate → FMN C17H19N4O9P + Glyoxylate + H2O + H+ + Sulfite in the cytosol. FMN dependent monooxygenase  sulfoacetate, encoded by k141_183_125.
- Flavin mononucleotide reduced C17H21N4O9P + Isethionate + O2 → FMN C17H19N4O9P + Glycolaldehyde + H2O + H+ + Sulfite in the cytosol. FMN dependent monooxygenase  isethionate, encoded by k141_183_125.
- Flavin mononucleotide reduced C17H21N4O9P + Methanesulfonate + O2 → Formaldehyde + FMN C17H19N4O9P + H2O + H+ + Sulfite in the cytosol. FmnRD dependent monooxygenase  methanesulfonate, encoded by k141_183_125.